blankName (saracardoso/Metabolic_Models): Drug metabolism (part 1 of 4)
Organism: Homo sapiens
572 reactions and 55 genes.

1. uptake of 1-OH-midazolam-glucuronide into hepatocytes (MAR12336)
   1'-OH-midazolam-glucuronide [extracellular] -> 1'-OH-midazolam-glucuronide [cytosol]
   Evidence: PMID 17498391 Closed in the default model.

2. beta oxidation of 3-S-hydroxy-pravastatin-CoA to tatranor-CoA derivative in hepatocytes, mitochondria (MAR12371), EC 1.3.99.-, 4.2.1.17, 1.1.1.211, 2.3.1.16
   2 CoA + 2 FAD + 2 H2O + 2 NAD+ + 3'-S-hydroxy-pravastatin-CoA -> 2 acetyl-CoA + 2 FADH2 + 2 H+ + 2 NADH + O2 + 3'-S-hydroxy-pravastatin-tetranor-CoA  (mitochondria)
   Genes: ACADVL or HADHA or HADHB
   Evidence: PMID 1680649

3. 3HPVSTETCOAitm (MAR12897)
   3'-S-hydroxy-pravastatin-tetranor-CoA [mitochondria] <-> 3'-S-hydroxy-pravastatin-tetranor-CoA [cytosol]

4. 3HPVSTEThc (MAR12992)
   H2O + 3'-S-hydroxy-pravastatin-tetranor-CoA -> CoA + H+ + 3'-S-hydroxy-pravastatin-tetranor  (cytosol)

5. efflux of 3-S-hydroxy-pravastatin-tetranor into bile (MAR12373)
   ATP [cytosol] + H2O [cytosol] + 3'-S-hydroxy-pravastatin-tetranor [cytosol] -> ADP [cytosol] + H+ [cytosol] + Pi [cytosol] + 3'-S-hydroxy-pravastatin-tetranor [extracellular]
   Genes: ABCC2 or ABCB11 or ABCG2
   Evidence: PMID 16714062, 17177112 Closed in the default model.

6. exit of 3-S-hydroxy-pravastatin-tetranor into hepatic vein (MAR12374)
   3'-S-hydroxy-pravastatin-tetranor [cytosol] <-> 3'-S-hydroxy-pravastatin-tetranor [extracellular]
   Evidence: PMID 1680649, 11192473, 9804052, 16714062, 18563955

7. formation of 3-methoxy-acetaminophen in hepatocytes (MAR12386)
   SAM + 3-hydroxy-acetaminophen -> H+ + SAH + 3-methoxy-acetaminophen  (cytosol)
   Evidence: PMID 6705983, 3936286, 12418493 Closed in the default model.

8. sulphation of 3-methoxy-acetaminophen in hepatocytes (MAR12836)
   PAPS + SAH + 3-methoxy-acetaminophen -> PAP + SAM + sulphate-conjugate-3-methoxy-acetaminophen  (cytosol)
   Evidence: PMID 1026559, 11215692 Closed in the default model.

9. efflux of sulphate-conjugate-3-methoxy-acetaminophen into hepatic vein (MAR12837)
   ATP [cytosol] + H2O [cytosol] + sulphate-conjugate-3-methoxy-acetaminophen [cytosol] -> ADP [cytosol] + H+ [cytosol] + Pi [cytosol] + sulphate-conjugate-3-methoxy-acetaminophen [extracellular]
   Evidence: PMID 1026559, 11215692 Closed in the default model.

10. 3MEACMPitr (MAR12901)
   3-methoxy-acetaminophen [cytosol] -> 3-methoxy-acetaminophen [endoplasmic reticulum] Closed in the default model.

11. glucuronidation of 3-methoxy-acetaminophen in hepatocytes (MAR12728), EC 2.4.1.17
   SAH + UDP-glucuronate + 3-methoxy-acetaminophen -> SAM + UDP + glucuronide-conjugate of 3-methoxy-acetaminophen  (endoplasmic reticulum)
   Genes: UGT1A6 or UGT1A9 or UGT1A1
   Evidence: PMID 1026559, 11215692 Closed in the default model.

12. efflux of 3-OH-acetaminophen into hepatic vein (MAR12388)
   ATP [cytosol] + H2O [cytosol] + 3-hydroxy-acetaminophen [cytosol] -> ADP [cytosol] + H+ [cytosol] + Pi [cytosol] + 3-hydroxy-acetaminophen [extracellular]
   Evidence: PMID 1026559, 11215692

13. oxidation of 3-alpha-iso-pravastatin to 5,6-epoxy-3-alpha-iso-pravastatin in hepatocytes (MAR12409), EC 1.14.13.-
   H+ + NADPH + O2 + 3-alpha-iso-pravastatin -> H2O + NADP+ + 5,6-epoxy-3-alpha-iso-pravastatin  (endoplasmic reticulum)
   Genes: CYP3A4
   Evidence: PMID 9929499, 1680649, 9804052, 11192474 Closed in the default model.

14. 56EPPVSitr (MAR12909)
   5,6-epoxy-3-alpha-iso-pravastatin [endoplasmic reticulum] -> 5,6-epoxy-3-alpha-iso-pravastatin [cytosol] Closed in the default model.

15. efflux of 5,6-epoxy-3-alpha-iso-pravastatin into bile (MAR12410)
   ATP [cytosol] + H2O [cytosol] + 5,6-epoxy-3-alpha-iso-pravastatin [cytosol] -> ADP [cytosol] + H+ [cytosol] + Pi [cytosol] + 5,6-epoxy-3-alpha-iso-pravastatin [extracellular]
   Genes: ABCC2 or ABCB11 or ABCG2
   Evidence: PMID 16714062, 17177112 Closed in the default model.

16. exit of 5,6-epoxy-3-alpha-iso-pravastatin into hepatic vein (MAR12411)
   5,6-epoxy-3-alpha-iso-pravastatin [cytosol] -> 5,6-epoxy-3-alpha-iso-pravastatin [extracellular]
   Evidence: PMID 1680649, 11192473, 9804052, 16714062, 18563955 Closed in the default model.

17. exit of 5-hydroxy-fluvastatin-glucuronide into hepatic vein for excretion in urine (MAR12413)
   5-hydroxy-fluvastatin-glucuronide [cytosol] -> 5-hydroxy-fluvastatin-glucuronide [extracellular]
   Evidence: PMID 8104114, 11368292 Closed in the default model.

18. conversion of 6-beta-carboxy simvastatin lactone to acid form (MAR12425), EC 3.1.1.2
   H2O + 6'-beta-carboxy-simvastatin-lactone form -> H+ + 6'-beta-carboxy-simvastatin-acid form  (cytosol)
   Genes: PON3
   Evidence: PMID 1976071, 9321523 Closed in the default model.

19. efflux of 6-beta-carboxy-simvastatin-acid form into bile (MAR12426)
   ATP [cytosol] + H2O [cytosol] + 6'-beta-carboxy-simvastatin-acid form [cytosol] -> ADP [cytosol] + H+ [cytosol] + Pi [cytosol] + 6'-beta-carboxy-simvastatin-acid form [extracellular] Closed in the default model.

20. uptake of 6-beta-hydroxy-lovastatin by hepatocytes (MAR12433)
   6'-beta-hydroxy-lovastatin lactone form [extracellular] <-> 6'-beta-hydroxy-lovastatin lactone form [cytosol]
   Evidence: PMID 16714062, 19785645

21. conversion of lactone form of 6-beta-hydroxy-lovastatin to acid form (MAR12432), EC 3.1.1.2
   H2O + 6'-beta-hydroxy-lovastatin lactone form -> H+ + 6'-beta-hydroxy-lovastatin-acid form  (cytosol)
   Genes: PON3
   Evidence: PMID 7905377

22. acid catalyzed rearrangement of 6-beta-hydroxy-lovastatin-acid form (MAR12753)
   6'-beta-hydroxy-lovastatin-acid form -> 3'-hydroxy-iso-delta-4',5'-hydroxy acid form of lovastatin  (cytosol)
   Evidence: PMID 7905377

23. release of 3-hydroxy-iso-delta-4,5-hydroxy acid form of lovastatin into bile (MAR12754)
   ATP [cytosol] + H2O [cytosol] + 3'-hydroxy-iso-delta-4',5'-hydroxy acid form of lovastatin [cytosol] -> ADP [cytosol] + H+ [cytosol] + Pi [cytosol] + 3'-hydroxy-iso-delta-4',5'-hydroxy acid form of lovastatin [extracellular]
   Genes: ABCB1

24. conversion of 6-beta-hydroxy-methyl simvastatin lactone to acid form (MAR12434), EC 3.1.1.2
   H2O + 6'-beta-hydroxy-methyl-simvastatin-lactone form -> H+ + 6'-beta-hydroxy-methyl-simvastatin-acid form  (cytosol)
   Genes: PON3
   Evidence: PMID 1976071, 9321523 Closed in the default model.

25. efflux of 6-beta-hydroxy-methyl-simvastatin-acid into bile (MAR12435)
   ATP [cytosol] + H2O [cytosol] + 6'-beta-hydroxy-methyl-simvastatin-acid form [cytosol] -> ADP [cytosol] + H+ [cytosol] + Pi [cytosol] + 6'-beta-hydroxy-methyl-simvastatin-acid form [extracellular] Closed in the default model.

26. uptake of 6-exomethylene-lovastatin by hepatocytes (MAR12442)
   6'-exomethylene-lovastatin lactone form [extracellular] <-> 6'-exomethylene-lovastatin lactone form [cytosol]
   Evidence: PMID 16714062, 19785645

27. conversion of lactone form of 6-exomethylene-lovastatin to acid form (MAR12440), EC 3.1.1.2
   H2O + 6'-exomethylene-lovastatin lactone form -> H+ + 6'-exomethylene-lovastatin-acid form  (cytosol)
   Genes: PON3
   Evidence: PMID 9929499, 15772423, 1929403

28. release of 6-exomethylene-lovastatin-acid form into bile (MAR12441)
   ATP [cytosol] + H2O [cytosol] + 6'-exomethylene-lovastatin-acid form [cytosol] -> ADP [cytosol] + H+ [cytosol] + Pi [cytosol] + 6'-exomethylene-lovastatin-acid form [extracellular]
   Genes: ABCB1

29. exit of 6-hydroxy-fluvastatin-glucuronide into hepatic vein for excretion in urine (MAR12445)
   6-hydroxy-fluvastatin-glucuronide [cytosol] -> 6-hydroxy-fluvastatin-glucuronide [extracellular]
   Evidence: PMID 8104114, 11368292 Closed in the default model.

30. efflux of 6-hydroxy-fluvastatin into bile for excretion into faeces (MAR12447)
   ATP [cytosol] + H2O [cytosol] + 6-hydroxy-fluvastatin [cytosol] -> ADP [cytosol] + H+ [cytosol] + Pi [cytosol] + 6-hydroxy-fluvastatin [extracellular] Closed in the default model.

31. oxidation of 3-alpha-iso-pravastatin to 7-hydroxy-3-alpha-iso-pravastatin in hepatocytes (MAR12457), EC 1.14.13.-
   H+ + NADPH + O2 + 3-alpha-iso-pravastatin -> H2O + NADP+ + 7-hydroxy-3-alpha-iso-pravastatin  (endoplasmic reticulum)
   Genes: CYP3A4
   Evidence: PMID 9929499, 1680649, 9804052, 11192474 Closed in the default model.

32. 7HPVSitr (MAR12925)
   7-hydroxy-3-alpha-iso-pravastatin [endoplasmic reticulum] -> 7-hydroxy-3-alpha-iso-pravastatin [cytosol] Closed in the default model.

33. efflux of 7-hydroxy-3-alpha-iso-pravastatin into bile (MAR12458)
   ATP [cytosol] + H2O [cytosol] + 7-hydroxy-3-alpha-iso-pravastatin [cytosol] -> ADP [cytosol] + H+ [cytosol] + Pi [cytosol] + 7-hydroxy-3-alpha-iso-pravastatin [extracellular]
   Genes: ABCC2 or ABCB11 or ABCG2
   Evidence: PMID 16714062, 17177112 Closed in the default model.

34. exit of 7-hydroxy-3-alpha-iso-pravastatin into hepatic vein (MAR12459)
   7-hydroxy-3-alpha-iso-pravastatin [cytosol] -> 7-hydroxy-3-alpha-iso-pravastatin [extracellular]
   Evidence: PMID 1680649, 11192473, 9804052, 16714062, 18563955 Closed in the default model.

35. uptake of allopurinol by the enterocytes (MAR12460)
   H+ [extracellular] + allopurinol [extracellular] -> H+ [cytosol] + allopurinol [cytosol]
   Genes: SLC28A3
   Evidence: PMID 17655371 Closed in the default model.

36. oxidation of allopurinol to oxypurinol in hepatocytes (MAR12472), EC 1.17.3.2, 1.2.3.1
   H2O + O2 + allopurinol -> H2O2 + oxypurinol  (cytosol)
   Genes: AOX1 or XDH
   Evidence: PMID 17655371

37. conjugation of oxypurinol to oxypurinol-1-riboside (MAR12802)
   oxypurinol + udp-ribose -> H+ + UDP + oxypurinol-1-riboside  (cytosol)
   Evidence: PMID 17655371 Closed in the default model.

38. release of oxypurinol-1-riboside into hepatic vein (MAR12804)
   oxypurinol-1-riboside [cytosol] -> oxypurinol-1-riboside [extracellular]
   Evidence: PMID 17655371 Closed in the default model.

39. conjugation of oxypurinol to oxypurinol-7-riboside (MAR12803)
   oxypurinol + udp-ribose -> H+ + UDP + oxypurinol-7-riboside  (cytosol)
   Evidence: PMID 17655371 Closed in the default model.

40. release of oxypurinol-7-riboside into hepatic vein (MAR12805)
   oxypurinol-7-riboside [cytosol] -> oxypurinol-7-riboside [extracellular]
   Evidence: PMID 17655371 Closed in the default model.

41. uptake of oxypurinol by hepatocytes (MAR12806)
   oxypurinol [extracellular] <-> oxypurinol [cytosol]
   Genes: SLC22A7
   Evidence: PMID 17655371

42. release of oxypurinol into portal blood (MAR12807)
   H+ [cytosol] + oxypurinol [cytosol] -> H+ [extracellular] + oxypurinol [extracellular]
   Evidence: PMID 17655371 Closed in the default model.

43. uptake of allopurinol by the hepatocytes (MAR12473)
   allopurinol [extracellular] <-> allopurinol [cytosol]
   Genes: SLC22A7
   Evidence: PMID 17655371

44. uptake of allopurinol by the enterocytes (MAR12471)
   Na+ [extracellular] + allopurinol [extracellular] -> Na+ [cytosol] + allopurinol [cytosol]
   Genes: SLC28A2 or SLC28A1 or SLC28A3
   Evidence: PMID 14625347, 17722647 Closed in the default model.

45. efflux of AM1Ac-cyclosporine into hepatic vein (MAR12480)
   AM1Ac (cyclosporine) [cytosol] -> AM1Ac (cyclosporine) [extracellular]
   Evidence: PMID 1788988, 8361996, 8595701, 3276417 Closed in the default model.

46. efflux of AM1c-glucuronide into bile (MAR12496)
   ATP [cytosol] + H2O [cytosol] + AM1c-glucuronide (cyclosporine) [cytosol] -> ADP [cytosol] + H+ [cytosol] + Pi [cytosol] + AM1c-glucuronide (cyclosporine) [extracellular]
   Evidence: PMID 8361996, 8595701, 3276417, 1788988 Closed in the default model.

47. release of S-carboxy ibuprofen glucuronide into hepatic vein (MAR12526)
   S-carboxy ibuprofen glucuronide [cytosol] -> S-carboxy ibuprofen glucuronide [extracellular]
   Evidence: PMID 9515184 Closed in the default model.

48. de-lactonization of cerivastatin-M31 to cerivastatin-M23 in hepatocytes (MAR12561)
   H+ + H2O + SAH + cerivastatin-M31 -> SAM + cerivastatin-M23  (cytosol)
   Evidence: PMID 9172950, 11950779, 15801541 Closed in the default model.

49. efflux of cerivastatin-M23 into bile (MAR12545)
   ATP [cytosol] + H2O [cytosol] + cerivastatin-M23 [cytosol] -> ADP [cytosol] + H+ [cytosol] + Pi [cytosol] + cerivastatin-M23 [extracellular]
   Genes: ABCG2 Closed in the default model.

50. exit of cerivastatin-M23 into hepatic vein (MAR12546)
   cerivastatin-M23 [cytosol] -> cerivastatin-M23 [extracellular]
   Evidence: PMID 10976657 Closed in the default model.

51. exit of deoxy-fluvastatin-dinor into hepatic vein for excretion in urine (MAR12563)
   deoxy-fluvastatin-dinor [cytosol] -> deoxy-fluvastatin-dinor [extracellular]
   Evidence: PMID 8104114, 11368292 Closed in the default model.

52. efflux of N-desisopropyl-fluvastatin into bile for excretion into faeces (MAR12565)
   ATP [cytosol] + H2O [cytosol] + N-desisopropyl-fluvastatin [cytosol] -> ADP [cytosol] + H+ [cytosol] + Pi [cytosol] + N-desisopropyl-fluvastatin [extracellular] Closed in the default model.

53. efflux of 31-O-Desmethyl,19-Hydroxy,37, 39-Epoxy-tacrolimus into bile (MAR12573)
   ATP [cytosol] + H2O [cytosol] + 31-O-Desmethyl,19-Hydroxy,37, 39-Epoxy-tacrolimus [cytosol] -> ADP [cytosol] + H+ [cytosol] + Pi [cytosol] + 31-O-Desmethyl,19-Hydroxy,37, 39-Epoxy-tacrolimus [extracellular]
   Evidence: PMID 10348790, 17965516, 12190331, 7534100 Closed in the default model.

54. exit of 31-O-Desmethyl,19-Hydroxy,37, 39-Epoxy-tacrolimus into hepatic vein (MAR12574)
   31-O-Desmethyl,19-Hydroxy,37, 39-Epoxy-tacrolimus [cytosol] -> 31-O-Desmethyl,19-Hydroxy,37, 39-Epoxy-tacrolimus [extracellular]
   Evidence: PMID 10348790, 17965516, 12190331, 7534100 Closed in the default model.

55. exit of des-isopropyl-dihydro-fluvastatin-tetranor-glucuronide into hepatic vein for excretion in urine (MAR12722)
   des-isopropyl-dihydro-fluvastatin-tetranor-glucuronide [cytosol] -> des-isopropyl-dihydro-fluvastatin-tetranor-glucuronide [extracellular]
   Evidence: PMID 8104114, 11368292 Closed in the default model.

56. exit of des-isopropyl-dihydro-fluvastatin-tetranor into hepatic vein for excretion in urine (MAR12723)
   des-isopropyl-dihydro-fluvastatin-tetranor [cytosol] -> des-isopropyl-dihydro-fluvastatin-tetranor [extracellular]
   Evidence: PMID 8104114, 11368292 Closed in the default model.

57. efflux of glucuronide-conjugate of 3-methoxy-acetaminophen into hepatic vein (MAR12729)
   ATP [cytosol] + H2O [cytosol] + glucuronide-conjugate of 3-methoxy-acetaminophen [cytosol] -> ADP [cytosol] + H+ [cytosol] + Pi [cytosol] + glucuronide-conjugate of 3-methoxy-acetaminophen [extracellular]
   Evidence: PMID 1026559, 11215692 Closed in the default model.

58. efflux of glucuronide-thiomethyl-acetaminophen conjugate into hepatic vein (MAR12733)
   ATP [cytosol] + H2O [cytosol] + glucuronide-thiomethyl-acetaminophen conjugate [cytosol] -> ADP [cytosol] + H+ [cytosol] + Pi [cytosol] + glucuronide-thiomethyl-acetaminophen conjugate [extracellular]
   Evidence: PMID 1026559, 11215692 Closed in the default model.

59. uptake of ibuprofen-R into hepatocytes (MAR12742)
   urate [cytosol] + ibuprofen-R [extracellular] -> urate [extracellular] + ibuprofen-R [cytosol]
   Evidence: PMID 9918568, 21389119, 10462545, 18309312, 12883891 Closed in the default model.

60. thioesterification of ibuprofen_R in hepatocytes (MAR12737), EC 6.2.1.3
   ATP + CoA + ibuprofen-R -> AMP + PPi + ibuprofen-CoA-R form  (cytosol)
   Genes: ACSL1
   Evidence: PMID 10725307, 1859831, 8381432, 18988084

61. chiral conversion of R to S form of iburpofen in hepatocytes (MAR12741), EC 5.1.99.4
   ibuprofen-CoA-R form <-> ibuprofen-CoA-S form  (cytosol)
   Genes: AMACR
   Evidence: PMID 8381432, 19949916

62. hydrolysis of ibuprofen-CoA in hepatocytes (MAR12744), EC 3.1.2.2, 3.1.2.27, 3.1.2.-
   H2O + ibuprofen-CoA-S form -> CoA + H+ + ibuprofen-S  (cytosol)
   Genes: ACOT8 or ACOT2 or ACOT11 or ACOT4
   Evidence: PMID 9299485 Closed in the default model.

63. biliary excretion of ibuprofen from hepatocytes (MAR12750)
   ATP [cytosol] + H2O [cytosol] + ibuprofen-S [cytosol] -> ADP [cytosol] + H+ [cytosol] + Pi [cytosol] + ibuprofen-S [extracellular]
   Evidence: PMID 20032540 Closed in the default model.

64. uptake of ibuprofen-S into hepatocytes (MAR12751)
   urate [cytosol] + ibuprofen-S [extracellular] -> urate [extracellular] + ibuprofen-S [cytosol]
   Evidence: PMID 9918568, 21389119, 10462545, 18309312, 12883891 Closed in the default model.

65. IBUP_Sitr (MAR12956)
   ibuprofen-S [cytosol] -> ibuprofen-S [endoplasmic reticulum] Closed in the default model.

66. glucuronidation of ibuprofen in hepatocytes (MAR12736), EC 2.4.1.17
   UDP-glucuronate + ibuprofen-S -> UDP + ibuprofen acyl glucuronide  (endoplasmic reticulum)
   Genes: UGT2B7 or UGT1A9 or UGT1A3
   Evidence: PMID 21862693, 11154740, 10836148, 20926620 Closed in the default model.

67. IBUPGLUCitr (MAR12957)
   ibuprofen acyl glucuronide [endoplasmic reticulum] -> ibuprofen acyl glucuronide [cytosol] Closed in the default model.

68. release of iboprofen acyl glucuronides into the portal blood (MAR12735)
   ATP [cytosol] + H2O [cytosol] + ibuprofen acyl glucuronide [cytosol] -> ADP [cytosol] + H+ [cytosol] + Pi [cytosol] + ibuprofen acyl glucuronide [extracellular]
   Evidence: PMID 19889793 Closed in the default model.

69. uptake of ibuprofen acyl glucuronide into hepatocytes (MAR12734)
   ibuprofen acyl glucuronide [extracellular] -> ibuprofen acyl glucuronide [cytosol] Closed in the default model.

70. oxidation of S-ibuprofen to 1-hydroxy ibuprofen (MAR12746), EC 1.14.13.-
   H+ + NADPH + O2 + ibuprofen-S -> H2O + NADP+ + 1-hydroxy S-ibuprofen  (endoplasmic reticulum)
   Genes: CYP2C9
   Evidence: PMID 12296989 Closed in the default model.

71. glucuronidation of 1-hydroxy ibuprofen (MAR12333), EC 2.4.1.17
   UDP-glucuronate + 1-hydroxy S-ibuprofen -> UDP + 1-hydroxy S-ibuprofen-glucuronide  (endoplasmic reticulum)
   Genes: UGT2B7 or UGT1A9 or UGT1A3
   Evidence: PMID 9515184 Closed in the default model.

72. 1HIBUPGLUitr (MAR12882)
   1-hydroxy S-ibuprofen-glucuronide [endoplasmic reticulum] -> 1-hydroxy S-ibuprofen-glucuronide [cytosol] Closed in the default model.

73. release of 1-hydroxy S-ibuprofen-glucuronide into hepatic vein (MAR12332)
   1-hydroxy S-ibuprofen-glucuronide [cytosol] -> 1-hydroxy S-ibuprofen-glucuronide [extracellular]
   Evidence: PMID 9515184 Closed in the default model.

74. 1HIBUP_Sitr (MAR12881)
   1-hydroxy S-ibuprofen [endoplasmic reticulum] -> 1-hydroxy S-ibuprofen [cytosol] Closed in the default model.

75. release of 1-hydroxy-ibuprofen into hepatic vein (MAR12334)
   1-hydroxy S-ibuprofen [cytosol] -> 1-hydroxy S-ibuprofen [extracellular]
   Evidence: PMID 9515184 Closed in the default model.

76. oxidation of S-ibuprofen to 2-hydroxy-ibuprofen in heaptocytes (MAR12747), EC 1.14.13.-, 1.14.14.1
   H+ + NADPH + O2 + ibuprofen-S -> H2O + NADP+ + 2-hydroxy-S-ibuprofen  (endoplasmic reticulum)
   Genes: CYP2C9 or CYP2C8 or CYP3A4 or CYP2C19
   Evidence: PMID 9296349, 12296989, 18787056 Closed in the default model.

77. glucuronidation of S-2-hydroxy ibuprofen (MAR12355), EC 2.4.1.17
   UDP-glucuronate + 2-hydroxy-S-ibuprofen -> UDP + 2-hydroxy S-ibuprofen-glucuronide  (endoplasmic reticulum)
   Genes: UGT2B7 or UGT1A9 or UGT1A3
   Evidence: PMID 9515184 Closed in the default model.

78. 2HIBUPGLUC_Sitr (MAR12888)
   2-hydroxy S-ibuprofen-glucuronide [endoplasmic reticulum] -> 2-hydroxy S-ibuprofen-glucuronide [cytosol] Closed in the default model.

79. release of 2-hydroxy S-ibuprofen-glucuronide into hepatic vein (MAR12353)
   2-hydroxy S-ibuprofen-glucuronide [cytosol] -> 2-hydroxy S-ibuprofen-glucuronide [extracellular]
   Evidence: PMID 9515184 Closed in the default model.

80. 2HIBUP_Sitr (MAR12887)
   2-hydroxy-S-ibuprofen [endoplasmic reticulum] -> 2-hydroxy-S-ibuprofen [cytosol] Closed in the default model.

81. release of S-2-hydroxy-ibuprofen into hepatic vein (MAR12356)
   2-hydroxy-S-ibuprofen [cytosol] -> 2-hydroxy-S-ibuprofen [extracellular]
   Evidence: PMID 9515184 Closed in the default model.

82. oxidation of S-ibuprofen to 3-hydroxy-ibuprofen in heaptocytes (MAR12748), EC 1.14.13.-, 1.14.14.1
   H+ + NADPH + O2 + ibuprofen-S -> H2O + NADP+ + 3-hydroxy S-ibuprofen  (endoplasmic reticulum)
   Genes: CYP2C9 or CYP2C8 or CYP3A4 or CYP2C19
   Evidence: PMID 9296349, 18787056 Closed in the default model.

83. glucuronidation of S-3-hydroxy ibuprofen (MAR12367), EC 2.4.1.17
   UDP-glucuronate + 3-hydroxy S-ibuprofen -> UDP + 3-hydroxy S-ibuprofen-glucuronide  (endoplasmic reticulum)
   Genes: UGT2B7 or UGT1A9 or UGT1A3
   Evidence: PMID 9515184 Closed in the default model.

84. 3HIBUPGLUC_Sitr (MAR12892)
   3-hydroxy S-ibuprofen-glucuronide [endoplasmic reticulum] -> 3-hydroxy S-ibuprofen-glucuronide [cytosol] Closed in the default model.

85. release of 3-hydroxy S-ibuprofen-glucuronide into hepatic vein (MAR12365)
   3-hydroxy S-ibuprofen-glucuronide [cytosol] -> 3-hydroxy S-ibuprofen-glucuronide [extracellular]
   Evidence: PMID 9515184 Closed in the default model.

86. 3HIBUP_Sitr (MAR13022)
   3-hydroxy S-ibuprofen [endoplasmic reticulum] -> 3-hydroxy S-ibuprofen [cytosol] Closed in the default model.

87. release of S-3-hydroxy-ibuprofen into hepatic vein (MAR12368)
   3-hydroxy S-ibuprofen [cytosol] -> 3-hydroxy S-ibuprofen [extracellular]
   Evidence: PMID 9515184 Closed in the default model.

88. oxidation of S-3-hydroxy ibuprofen to S-carboxy ibuprofen (MAR12749), EC 1.14.13.-
   O2 + 3-hydroxy S-ibuprofen -> H+ + H2O + S-carboxy ibuprofen  (cytosol)
   Genes: CYP2C9
   Evidence: PMID 9515184, 12296989, 9296349 Closed in the default model.

89. release of S-carboxy ibuprofen into hepatic vein (MAR12529)
   S-carboxy ibuprofen [cytosol] -> S-carboxy ibuprofen [extracellular]
   Evidence: PMID 9515184 Closed in the default model.

90. CARIBUP_Sitr (MAR12936)
   S-carboxy ibuprofen [cytosol] -> S-carboxy ibuprofen [endoplasmic reticulum] Closed in the default model.

91. glucuronidation of S-carboxy ibuprofen (MAR12528), EC 2.4.1.17
   UDP-glucuronate + S-carboxy ibuprofen -> UDP + S-carboxy ibuprofen glucuronide  (endoplasmic reticulum)
   Genes: UGT2B7 or UGT1A9 or UGT1A3
   Evidence: PMID 9515184 Closed in the default model.

92. passive diffusion of ibuprofen_S (MAR12752)
   ibuprofen-S [extracellular] -> ibuprofen-S [cytosol]
   Evidence: PMID 20726987 Closed in the default model.

93. taurine conjugation of S-ibuprofen (MAR12745)
   taurine + ibuprofen-CoA-S form -> CoA + H+ + taurine conjugate of S-ibuprofen  (cytosol)

94. release of taurine conjugate of S-ibuprofen into hepatic vein (MAR12853)
   taurine conjugate of S-ibuprofen [cytosol] <-> taurine conjugate of S-ibuprofen [extracellular]
   Evidence: PMID 9515184

95. passive diffusion of ibuprofen_R (MAR12743)
   ibuprofen-R [extracellular] <-> ibuprofen-R [cytosol]
   Evidence: PMID 20726987

96. IBUP_Ritr (MAR12955)
   ibuprofen-R [cytosol] -> ibuprofen-R [endoplasmic reticulum] Closed in the default model.

97. oxidation of R-ibuprofen to 2-hydroxy-ibuprofen in heaptocytes (MAR12738), EC 1.14.13.-, 1.14.14.1
   H+ + NADPH + O2 + ibuprofen-R -> H2O + NADP+ + 2-hydroxy-R-ibuprofen  (endoplasmic reticulum)
   Genes: CYP2C9 or CYP2C8 or CYP3A4 or CYP2C19
   Evidence: PMID 9296349, 18787056 Closed in the default model.

98. 2HIBUP_Ritr (MAR12886)
   2-hydroxy-R-ibuprofen [endoplasmic reticulum] -> 2-hydroxy-R-ibuprofen [cytosol] Closed in the default model.

99. release of R-2-hydroxy-ibuprofen into hepatic vein (MAR12354)
   2-hydroxy-R-ibuprofen [cytosol] -> 2-hydroxy-R-ibuprofen [extracellular]
   Evidence: PMID 9515184 Closed in the default model.

100. oxidation of R-ibuprofen to 3-hydroxy-ibuprofen in heaptocytes (MAR12739), EC 1.14.13.-, 1.14.14.1
   H+ + NADPH + O2 + ibuprofen-R -> H2O + NADP+ + 3-hydroxy R-ibuprofen  (endoplasmic reticulum)
   Genes: CYP2C9 or CYP2C8 or CYP3A4 or CYP2C19
   Evidence: PMID 9296349, 18787056 Closed in the default model.

101. 3HIBUP_Ritr (MAR12891)
   3-hydroxy R-ibuprofen [endoplasmic reticulum] -> 3-hydroxy R-ibuprofen [cytosol] Closed in the default model.

102. release of R-3-hydroxy-ibuprofen into hepatic vein (MAR12366)
   3-hydroxy R-ibuprofen [cytosol] -> 3-hydroxy R-ibuprofen [extracellular]
   Evidence: PMID 9515184 Closed in the default model.

103. oxidation of R-3-hydroxy ibuprofen to R-carboxy ibuprofen (MAR12740), EC 1.14.13.-
   O2 + 3-hydroxy R-ibuprofen -> H+ + H2O + R-carboxy ibuprofen  (cytosol)
   Genes: CYP2C9
   Evidence: PMID 9515184, 12296989, 9296349 Closed in the default model.

104. release of R-carboxy ibuprofen into hepatic vein (MAR12527)
   R-carboxy ibuprofen [cytosol] -> R-carboxy ibuprofen [extracellular]
   Evidence: PMID 9515184 Closed in the default model.

105. uptake of Losartan-E3174 into hepatocytes via diffusion (MAR12755)
   Losartan-E3174/ losartan-M6 [extracellular] -> Losartan-E3174/ losartan-M6 [cytosol]
   Evidence: PMID 16029066 Closed in the default model.

106. efflux of Losartan-N1-glucuronide into hepatic vein (MAR12759)
   Losartan-N1-glucuronide [cytosol] -> Losartan-N1-glucuronide [extracellular]
   Evidence: PMID 9918907, 16029066, 9518174, 1352222 Closed in the default model.

107. efflux of Losartan-M1 into hepatic vein (MAR12762)
   Losartan-M1 [cytosol] -> Losartan-M1 [extracellular]
   Evidence: PMID 9918907, 16029066, 9518174, 1352222 Closed in the default model.

108. efflux of Losartan-M2 into hepatic vein (MAR12764)
   Losartan-M2 [cytosol] -> Losartan-M2 [extracellular]
   Evidence: PMID 9918907, 16029066, 9518174, 1352222 Closed in the default model.

109. efflux of Losartan-M4 (glucuronide derivative) into hepatic vein (MAR12766)
   Losartan-M4 (glucuronide derivative) [cytosol] -> Losartan-M4 (glucuronide derivative) [extracellular]
   Evidence: PMID 9918907, 16029066, 9518174, 1352222 Closed in the default model.

110. efflux of Losartan-M5 into hepatic vein (MAR12768)
   Losartan-M5 [cytosol] -> Losartan-M5 [extracellular]
   Evidence: PMID 9918907, 16029066, 9518174, 1352222 Closed in the default model.

111. uptake of Losartan-N2-glucuronide / Losartan-M7 into hepatocytes via diffusion (MAR12769)
   Losartan-N2-glucuronide / Losartan-M7 [extracellular] -> Losartan-N2-glucuronide / Losartan-M7 [cytosol]
   Evidence: PMID 16029066 Closed in the default model.

112. efflux of N-desmethyl-rosuvastatin into bile (MAR12793)
   ATP [cytosol] + H2O [cytosol] + N-desmethyl-rosuvastatin [cytosol] -> ADP [cytosol] + H+ [cytosol] + Pi [cytosol] + N-desmethyl-rosuvastatin [extracellular]
   Genes: ABCG2 Closed in the default model.

113. oxidation of nifepine to nitropyridine metabolite in hepatocytes (MAR12801)
   NADP+ + nifedipine -> H+ + NADPH + Nitropyridine metabolite of nifedipine  (cytosol)
   Evidence: PMID 3203042, 12814972, 3609112 Closed in the default model.

114. exit of nitropyridine metabolite of nifedipine into portal vein (MAR12799)
   Nitropyridine metabolite of nifedipine [cytosol] -> Nitropyridine metabolite of nifedipine [extracellular]
   Evidence: PMID 3203042 Closed in the default model.

115. NFDNPYitr (MAR12971)
   Nitropyridine metabolite of nifedipine [cytosol] -> Nitropyridine metabolite of nifedipine [endoplasmic reticulum] Closed in the default model.

116. demethylation of nitropyridine metabolite of nifedipine in hepatocytes (MAR12796)
   SAH + Nitropyridine metabolite of nifedipine -> SAM + acid metabolite of nifedipine  (endoplasmic reticulum)
   Evidence: PMID 3203042, 12814972, 3609112 Closed in the default model.

117. oxidation of acid metabolite of nifedipine in hepatocytes (MAR12794), EC 1.14.13.-, 1.14.14.1
   H+ + NADPH + O2 + acid metabolite of nifedipine -> H2O + NADP+ + hydroxy metabolite of nifedipine  (endoplasmic reticulum)
   Genes: CYP3A5 or CYP3A4
   Evidence: PMID 3203042, 12814972, 3609112 Closed in the default model.

118. NFDOHitr (MAR12972)
   hydroxy metabolite of nifedipine [endoplasmic reticulum] -> hydroxy metabolite of nifedipine [cytosol] Closed in the default model.

119. lactonization of hydroxy metabolite of nifedipine in hepatocytes (MAR12797)
   H+ + hydroxy metabolite of nifedipine -> H2O + lactone form of nifedipine  (cytosol)
   Evidence: PMID 3203042, 12814972, 3609112 Closed in the default model.

120. exit of lactone form of nifedipine into portal vein (MAR12798)
   lactone form of nifedipine [cytosol] -> lactone form of nifedipine [extracellular]
   Evidence: PMID 3203042 Closed in the default model.

121. exit of hydroxy metabolite of nifedipine into portal vein (MAR12800)
   hydroxy metabolite of nifedipine [cytosol] -> hydroxy metabolite of nifedipine [extracellular]
   Evidence: PMID 3203042 Closed in the default model.

122. NFDACitr (MAR12999)
   acid metabolite of nifedipine [endoplasmic reticulum] -> acid metabolite of nifedipine [cytosol] Closed in the default model.

123. exit of acid metabolite of nifedipine into portal vein (MAR12795)
   acid metabolite of nifedipine [cytosol] -> acid metabolite of nifedipine [extracellular]
   Evidence: PMID 3203042 Closed in the default model.

124. efflux of pitavastatin-M3 into bile (MAR12816)
   ATP [cytosol] + H2O [cytosol] + pitavastatin-M3 [cytosol] -> ADP [cytosol] + H+ [cytosol] + Pi [cytosol] + pitavastatin-M3 [extracellular]
   Genes: ABCG2 Closed in the default model.

125. efflux of rosuvastatin-5S-lactone into bile (MAR12831)
   ATP [cytosol] + H2O [cytosol] + rosuvastatin-5S-lactone [cytosol] -> ADP [cytosol] + H+ [cytosol] + Pi [cytosol] + rosuvastatin-5S-lactone [extracellular]
   Genes: ABCG2 Closed in the default model.

126. conversion of lactone to open acid form of rosuvastatin (MAR12832), EC 3.1.1.81
   2 H2O + rosuvastatin-5S-lactone -> 2 H+ + rosuvastatin  (cytosol)
   Genes: PON3
   Evidence: PMID 14693307, 11256847, 22108655, 11950779, 15801541 Closed in the default model.

127. efflux of rosuvastatin by BCRP from the enterocytes into lumen (MAR12828)
   ATP [cytosol] + H2O [cytosol] + rosuvastatin [cytosol] -> ADP [cytosol] + H+ [cytosol] + Pi [cytosol] + rosuvastatin [extracellular]
   Genes: ABCG2 Closed in the default model.

128. uptake of rosuvastatin by enterocytes (MAR12835)
   HCO3- [cytosol] + rosuvastatin [extracellular] -> HCO3- [extracellular] + rosuvastatin [cytosol]
   Genes: SLCO1A2 or SLCO2B1 Closed in the default model.

129. exit of rosuvastatin into hepatic vein (MAR12834)
   rosuvastatin [cytosol] -> rosuvastatin [extracellular]
   Evidence: PMID 11256847, 14693307 Closed in the default model.

130. RSVitr (MAR13018)
   rosuvastatin [cytosol] -> rosuvastatin [endoplasmic reticulum] Closed in the default model.

131. demethylation of rosuvastatin in hepatocytes (MAR12792), EC 1.14.13.-
   H+ + NADPH + O2 + 2 SAH + rosuvastatin -> H2O2 + NADP+ + 2 SAM + N-desmethyl-rosuvastatin  (endoplasmic reticulum)
   Genes: CYP2C9 or CYP2C19
   Evidence: PMID 14693307, 11256847, 22108655 Closed in the default model.

132. glucuronidation of rosuvastatin in hepatocytes (MAR12829)
   2 UDP-glucuronate + rosuvastatin -> 2 UDP + rosuvastatin-glucuronide  (endoplasmic reticulum)
   Evidence: PMID 14693307, 11256847, 22108655 Closed in the default model.

133. spontaneous conversion to rosuvastatin-5S-lactone in hepatocytes (MAR12830)
   rosuvastatin-glucuronide -> 2 glucuronate + rosuvastatin-5S-lactone  (endoplasmic reticulum)
   Evidence: PMID 14693307, 11256847, 22108655, 11950779, 15801541 Closed in the default model.

134. beta-glucuronidase of rosuvastatin-glucuronide in hepatocytes (MAR12833)
   2 H2O + rosuvastatin-glucuronide -> 2 glucuronate + 2 H+ + rosuvastatin  (endoplasmic reticulum)
   Evidence: PMID 14693307, 11256847, 22108655, 11950779, 15801541 Closed in the default model.

135. efflux of thiomethyl-sulphoxide-acetaminophen-glucuronide into hepatic vein (MAR12872)
   ATP [cytosol] + H2O [cytosol] + thiomethyl-sulphoxide-acetaminophen-glucuronide [cytosol] -> ADP [cytosol] + H+ [cytosol] + Pi [cytosol] + thiomethyl-sulphoxide-acetaminophen-glucuronide [extracellular]
   Evidence: PMID 1026559, 11215692 Closed in the default model.

136. 3HPVSCOAitm (MAR12895)
   3'-S-hydroxy-pravastatin-CoA [mitochondria] <-> 3'-S-hydroxy-pravastatin-CoA [cytosol]

137. 3HPVSCOAitx (MAR12896)
   3'-S-hydroxy-pravastatin-CoA [cytosol] -> 3'-S-hydroxy-pravastatin-CoA [peroxisome] Closed in the default model.

138. beta oxidation of 3-S-hydroxy-pravastatin-CoA to tetranor-CoA in hepatocytes, peroxisomes (MAR12372), EC 1.3.3.6, 4.2.1.17, 1.1.1.35, 2.3.1.16
   2 CoA + 2 H2O + 2 NAD+ + O2 + 3'-S-hydroxy-pravastatin-CoA -> 2 acetyl-CoA + 2 H+ + 2 H2O2 + 2 NADH + 3'-S-hydroxy-pravastatin-tetranor-CoA  (peroxisome)
   Genes: ACAA1 or EHHADH or HSD17B4 or ACOX1
   Evidence: PMID 1680649 Closed in the default model.

139. 3HPVSTETCOAitx (MAR12898)
   3'-S-hydroxy-pravastatin-tetranor-CoA [peroxisome] -> 3'-S-hydroxy-pravastatin-tetranor-CoA [cytosol] Closed in the default model.

140. 3ISPVSitr (MAR12900)
   3-alpha-iso-pravastatin [endoplasmic reticulum] -> 3-alpha-iso-pravastatin [cytosol] Closed in the default model.

141. efflux of 3-alpha-iso-pravastatin into bile (MAR12383)
   ATP [cytosol] + H2O [cytosol] + 3-alpha-iso-pravastatin [cytosol] -> ADP [cytosol] + H+ [cytosol] + Pi [cytosol] + 3-alpha-iso-pravastatin [extracellular]
   Genes: ABCC2 or ABCB11 or ABCG2
   Evidence: PMID 16714062, 17177112 Closed in the default model.

142. uptake of 3-alpha-iso-pravastatin by hepatocytes (MAR12385)
   HCO3- [cytosol] + 3-alpha-iso-pravastatin [extracellular] -> HCO3- [extracellular] + 3-alpha-iso-pravastatin [cytosol]
   Genes: SLCO1B1 or SLCO2B1
   Evidence: PMID 17177112 Closed in the default model.

143. 3-alpha-iso-pravastatin exit into portal blood (MAR12384)
   3-alpha-iso-pravastatin [cytosol] -> 3-alpha-iso-pravastatin [extracellular]
   Evidence: PMID 11192473 Closed in the default model.

144. 3OHACMPitr (MAR12902)
   3-hydroxy-acetaminophen [cytosol] <-> 3-hydroxy-acetaminophen [endoplasmic reticulum]

145. 5OHFVSGLUitr (MAR12911)
   5-hydroxy-fluvastatin-glucuronide [cytosol] -> 5-hydroxy-fluvastatin-glucuronide [endoplasmic reticulum] Closed in the default model.